# One carbon pool by folate - Methanoculleus bourgensis MS2
KEGG pathway mbg00670
Organism: Methanoculleus bourgensis MS2 (Prokaryotes > Archaea > Methanobacteriota > Methanoculleus)
The steps and any description are KEGG's general ones. This genome's genes are matched to them by orthology.
Class: Metabolism > Metabolism of cofactors and vitamins

C1-unit interconversion, prokaryotes (module M00140, partly present)
1. Tetrahydrofolate <=> 5,10-Methylenetetrahydrofolate. 5,10-Methylenetetrahydrofolate + Glycine + H2O <=> Tetrahydrofolate + L-Serine (R00945, EC 2.1.2.1). Catalysed by glycine hydroxymethyltransferase: glyA (BN140_0555).
2. 5,10-Methylenetetrahydrofolate <=> 5,10-Methenyltetrahydrofolate. 5,10-Methylenetetrahydrofolate + NADP+ <=> 5,10-Methenyltetrahydrofolate + NADPH (R01220, EC 1.5.1.5). Catalysed by methylenetetrahydrofolate dehydrogenase (NADP+) / methenyltetrahydrofolate cyclohydrolase: folD (BN140_0554).
3. 5,10-Methenyltetrahydrofolate <=> 10-Formyltetrahydrofolate. 5,10-Methenyltetrahydrofolate + H2O <=> 10-Formyltetrahydrofolate + H+ (R01655, EC 3.5.4.9). Catalysed by methylenetetrahydrofolate dehydrogenase (NADP+) / methenyltetrahydrofolate cyclohydrolase: folD.
4. 10-Formyltetrahydrofolate <=> Tetrahydrofolate. Reaction R00943. No gene is listed for this step.

Methionine degradation (module M00035, partly present)
1. L-Methionine => S-Adenosyl-L-methionine. Orthophosphate + Diphosphate + S-Adenosyl-L-methionine <=> ATP + L-Methionine + H2O (R00177, EC 2.5.1.6). Catalysed by S-adenosylmethionine synthetase: mat (BN140_0889).
2. S-Adenosyl-L-methionine => S-Adenosyl-L-homocysteine. Reaction R04858. No gene is listed for this step.
3. S-Adenosyl-L-homocysteine => L-Homocysteine. S-Adenosyl-L-homocysteine + H2O <=> Adenosine + L-Homocysteine (R00192, EC 3.13.2.1). Catalysed by adenosylhomocysteinase: BN140_1764.
4. L-Serine + L-Homocysteine => L-Cystathionine. Reaction R01290. No gene is listed for this step.

Further reactions
Betaine aldehyde => Betaine. Betaine aldehyde + NAD+ + H2O <=> Betaine + NADH + 2 H+ (R02565, EC 1.2.1.8). Catalysed by betaine-aldehyde dehydrogenase: gabD (BN140_1817).
Betaine aldehyde => Betaine. Betaine aldehyde + NADP+ + H2O <=> Betaine + NADPH + 2 H+ (R02566, EC 1.2.1.8). Catalysed by betaine-aldehyde dehydrogenase: gabD.
5,10-Methylenetetrahydrofolate <=> Dihydrofolate. dUMP + 5,10-Methylenetetrahydrofolate <=> Dihydrofolate + dTMP (R02101, EC 2.1.1.45). Catalysed by thymidylate synthase: thyA (BN140_1652).
Folinic acid => 5,10-Methenyltetrahydrofolate. ATP + Folinic acid + H+ <=> ADP + Orthophosphate + 5,10-Methenyltetrahydrofolate (R02301, EC 6.3.3.2). Catalysed by 5-formyltetrahydrofolate cyclo-ligase: BN140_1297.
5,10-Methenyltetrahydrofolate => Tetrahydrofolate. 5'-Phosphoribosylglycinamide + 5,10-Methenyltetrahydrofolate + H2O <=> 5'-Phosphoribosyl-N-formylglycinamide + Tetrahydrofolate (R04326, EC 2.1.2.2). Catalysed by phosphoribosylglycinamide formyltransferase 1: purN (BN140_0290).
10-Formyltetrahydrofolate <=> Tetrahydrofolate. 10-Formyltetrahydrofolate + 5'-Phosphoribosylglycinamide <=> Tetrahydrofolate + 5'-Phosphoribosyl-N-formylglycinamide (R04325, EC 2.1.2.2). Catalysed by phosphoribosylglycinamide formyltransferase 1: purN.
10-Formyltetrahydrofolate <=> Tetrahydrofolate. 10-Formyltetrahydrofolate + 1-(5'-Phosphoribosyl)-5-amino-4-imidazolecarboxamide <=> Tetrahydrofolate + 1-(5'-Phosphoribosyl)-5-formamido-4-imidazolecarboxamide (R04560, EC 2.1.2.3). Catalysed by phosphoribosylaminoimidazolecarboxamide formyltransferase / IMP cyclohydrolase: purH (BN140_2286).

Other genes on the map
lpd (BN140_0454): dihydrolipoamide dehydrogenase [K00382; EC 1.8.1.4]
